output (mishakula-group/BioEMMA_article): poly(glycerol phosphate) wall teichoic acid biosynthesis
Organism: an organism or community that the file does not name
5 reactions and 11 genes.

1. ATP phosphohydrolase (protein-secreting) (rxn00062_c0), EC 7.6.2.2
   H2O + ATP -> Phosphate + H+ + ADP  (cytosol)
   Genes: BJKHBEAE_02041 or BJKHBEAE_00548 or BJKHBEAE_01285 or BJKHBEAE_01399 or BJKHBEAE_01718 or BJKHBEAE_02882 or BJKHBEAE_03914 or BJKHBEAE_03972 or BJKHBEAE_04343

2. UDP-N-acetyl-D-glucosamine 2-epimerase (rxn00292_c0), EC 5.1.3.14
   H2O + UDP-N-acetylglucosamine -> UDP + N-Acetyl-D-mannosamine  (cytosol)

3. UDP-N-acetyl-D-glucosamine 2-epimerase (rxn00297_c0), EC 5.1.3.14
   UDP-N-acetylglucosamine <-> UDP-N-acetyl-D-mannosamine  (cytosol)
   Genes: BJKHBEAE_03061

4. N-acetyl-D-mannosamine N-acetylmannosaminohydrolase (rxn01953_c0), EC 5.1.3.14
   H2O + UDP-N-acetyl-D-mannosamine -> UDP + N-Acetyl-D-mannosamine  (cytosol)
   Genes: BJKHBEAE_03061

5. UDP-N-acetyl-D-glucosamine:undecaprenyl-phosphate N-acetyl-D-glucosamine phosphotransferase (rxn08040_c0), EC 2.7.8.33
   UDP-N-acetylglucosamine + Undecaprenylphosphate <-> UMP + Undecaprenyl diphospho N-acetyl-glucosamine  (cytosol)
   Genes: BJKHBEAE_03059

Genes: BJKHBEAE_02041, BJKHBEAE_00548, BJKHBEAE_01285, BJKHBEAE_01399, BJKHBEAE_01718, BJKHBEAE_02882, BJKHBEAE_03914, BJKHBEAE_03972, BJKHBEAE_04343, BJKHBEAE_03061, BJKHBEAE_03059